Fatty acid synthesis in Escherichia coli KTE215
Subsystem of AGORA2 Escherichia coli KTE215, a genome-scale metabolic model of Escherichia coli KTE215, version 2.01. It holds 133 reactions and 14 genes.

reaction | equation | compartment | EC | gene rule | PMID
10-methyl-trans-undec-2-enoyl-ACPNAD+ oxidoreductase (A-specific) | 10-methyl-trans-undec-2-enoyl-ACP + H+ + NADH => 10-methyl-undecanoyl-ACP + NAD+ | cytosol | 1.3.1.9 | A175_RS15625 | -
10-methyl-undecanoyl-ACPmalonyl-[acyl-carrier-protein] C-acyltransferase (decarboxylating) | 10-methyl-undecanoyl-ACP + H+ + Malonyl-[acyl-carrier protein] => 12-methyl-3-oxo-tridecanoyl-ACP + acyl carrier protein + CO2 | cytosol | 2.3.1.41 | A175_RS16830 and A175_RS16810 | -
12-methyl-3-oxo-tridecanoyl-ACPNADP+ oxidoreductase | 12-methyl-3-oxo-tridecanoyl-ACP + H+ + NADPH <=> 12-methyl-3-hydroxy-tridecanoyl-ACP + NADP+ | cytosol | 1.1.1.100 | A175_RS00695 or A175_RS16820 | -
Fatty-acyl-ACP synthase (n-C14:0ACP), reversed | acyl carrier protein + CO2 + H2O + Myristoyl-ACP (n-C14:0ACP) + 2 NADP+ => Dodecanoyl-ACP (n-C12:0ACP) + 3 H+ + Malonyl-[acyl-carrier protein] + 2 NADPH | cytosol | - | - | -
3-oxoacyl-[acyl-carrier-protein] synthase (n-C14:0) | Dodecanoyl-ACP (n-C12:0ACP) + H+ + Malonyl-[acyl-carrier protein] => 3-Oxotetradecanoyl-[acyl-carrier protein] + acyl carrier protein + CO2 | cytosol | 2.3.1.41 | (A175_RS16830 and A175_RS16810) or A175_RS10645 | -
3-oxoacyl-[acyl-carrier-protein] reductase (n-C14:0) | 3-Oxotetradecanoyl-[acyl-carrier protein] + H+ + NADPH <=> (R)-3-Hydroxytetradecanoyl-[acyl-carrier protein] + NADP+ | cytosol | 1.1.1.100 | A175_RS16820 or A175_RS00695 | -
3-hydroxyacyl-[acyl-carrier-protein] dehydratase (n-C14:0) | (R)-3-Hydroxytetradecanoyl-[acyl-carrier protein] => H2O + trans-Tetradec-2-enoyl-[acyl-carrier protein] | cytosol | 4.2.1.59 | - | -
enoyl-[acyl-carrier-protein] reductase (NADH) (n-C14:0) | H+ + NADH + trans-Tetradec-2-enoyl-[acyl-carrier protein] => Myristoyl-ACP (n-C14:0ACP) + NAD+ | cytosol | 1.3.1.9 | A175_RS15625 | -
3-oxoacyl-[acyl-carrier-protein] synthase (n-C16:0) | H+ + Malonyl-[acyl-carrier protein] + Myristoyl-ACP (n-C14:0ACP) => 3-Oxohexadecanoyl-[acyl-carrier protein] + acyl carrier protein + CO2 | cytosol | 2.3.1.41 | (A175_RS16830 and A175_RS16810) or A175_RS10645 | -
3-oxoacyl-[acyl-carrier-protein] reductase (n-C16:0) | 3-Oxohexadecanoyl-[acyl-carrier protein] + H+ + NADPH <=> R-3-hydroxypalmitoyl-[acyl-carrier protein] + NADP+ | cytosol | 1.1.1.100 | A175_RS00695 or A175_RS16820 | -
3-hydroxyacyl-[acyl-carrier-protein] dehydratase (n-C16:0) | R-3-hydroxypalmitoyl-[acyl-carrier protein] => H2O + trans-Hexadec-2-enoyl-[acyl-carrier protein] | cytosol | 4.2.1.59 | - | -
enoyl-[acyl-carrier-protein] reductase (NADH) (n-C16:0) | H+ + NADH + trans-Hexadec-2-enoyl-[acyl-carrier protein] => NAD+ + Palmitoyl-ACP (n-C16:0ACP) | cytosol | 1.3.1.9 | A175_RS15625 | -
3-oxoacyl-[acyl-carrier-protein] synthase (n-C18:0) | H+ + Malonyl-[acyl-carrier protein] + Palmitoyl-ACP (n-C16:0ACP) => 3-Oxooctadecanoyl-[acyl-carrier protein] + acyl carrier protein + CO2 | cytosol | 2.3.1.41 | A175_RS16810 and A175_RS16830 | -
3-oxoacyl-[acyl-carrier-protein] reductase (n-C18:0) | 3-Oxooctadecanoyl-[acyl-carrier protein] + H+ + NADPH <=> (R)-3-Hydroxyoctadecanoyl-[acyl-carrier protein] + NADP+ | cytosol | 1.1.1.100 | A175_RS16820 or A175_RS00695 | -
3-hydroxyacyl-[acyl-carrier-protein] dehydratase (n-C18:0) | (R)-3-Hydroxyoctadecanoyl-[acyl-carrier protein] => H2O + trans-octadec-2-enoyl-[acyl-carrier protein] | cytosol | 4.2.1.59 | - | -
enoyl-[acyl-carrier-protein] reductase (NADH) (n-C18:0) | H+ + NADH + trans-octadec-2-enoyl-[acyl-carrier protein] => NAD+ + Octadecanoyl-ACP (n-C18:0ACP) | cytosol | 1.3.1.9 | A175_RS15625 | -
3-oxoacyl-[acyl-carrier-protein] synthase (n-C10:0) | H+ + Malonyl-[acyl-carrier protein] + Octanoyl-ACP (n-C8:0ACP) => 3-Oxodecanoyl-[acyl-carrier protein] + acyl carrier protein + CO2 | cytosol | 2.3.1.41 | (A175_RS16810 and A175_RS16830) or A175_RS10645 | -
3-oxoacyl-[acyl-carrier-protein] reductase (n-C10:0) | 3-Oxodecanoyl-[acyl-carrier protein] + H+ + NADPH <=> (R)-3-Hydroxydecanoyl-[acyl-carrier protein] + NADP+ | cytosol | 1.1.1.100 | A175_RS16820 or A175_RS00695 | -
3-hydroxyacyl-[acyl-carrier-protein] dehydratase (n-C10:0) | (R)-3-Hydroxydecanoyl-[acyl-carrier protein] => H2O + trans-Dec-2-enoyl-[acyl-carrier protein] | cytosol | 4.2.1.59 | - | -
enoyl-[acyl-carrier-protein] reductase (NADH) (n-C10:0) | H+ + NADH + trans-Dec-2-enoyl-[acyl-carrier protein] => Decanoyl-ACP (n-C10:0ACP) + NAD+ | cytosol | 1.3.1.9 | A175_RS15625 | -
3-oxoacyl-[acyl-carrier-protein] synthase (n-C12:0) | Decanoyl-ACP (n-C10:0ACP) + H+ + Malonyl-[acyl-carrier protein] => 3-Oxododecanoyl-[acyl-carrier protein] + acyl carrier protein + CO2 | cytosol | 2.3.1.41 | (A175_RS16830 and A175_RS16810) or A175_RS10645 | -
3-oxoacyl-[acyl-carrier-protein] reductase (n-C12:0) | 3-Oxododecanoyl-[acyl-carrier protein] + H+ + NADPH <=> (R)-3-Hydroxydodecanoyl-[acyl-carrier protein] + NADP+ | cytosol | 1.1.1.100 | A175_RS00695 or A175_RS16820 | -
3-hydroxyacyl-[acyl-carrier-protein] dehydratase (n-C12:0) | (R)-3-Hydroxydodecanoyl-[acyl-carrier protein] => H2O + trans-Dodec-2-enoyl-[acyl-carrier protein] | cytosol | 4.2.1.59 | - | -
enoyl-[acyl-carrier-protein] reductase (NADH) (n-C12:0) | H+ + NADH + trans-Dodec-2-enoyl-[acyl-carrier protein] => Dodecanoyl-ACP (n-C12:0ACP) + NAD+ | cytosol | 1.3.1.9 | A175_RS15625 | -
10-methyl-dodecanoyl-ACPmalonyl-[acyl-carrier-protein] C-acyltransferase (decarboxylating) | 10-methyl-dodecanoyl-ACP + H+ + Malonyl-[acyl-carrier protein] => 12-methyl-3-oxo-tetra-decanoyl-ACP + acyl carrier protein + CO2 | cytosol | 2.3.1.41 | A175_RS16810 and A175_RS16830 | -
12-methyl-3-oxo-tetra-decanoyl-ACPNADP+ oxidoreductase | 12-methyl-3-oxo-tetra-decanoyl-ACP + H+ + NADPH <=> 12-methyl-3-hydroxy-tetra-decanoyl-ACP + NADP+ | cytosol | 1.1.1.100 | A175_RS00695 or A175_RS16820 | -
12-methyl-3-hydroxy-tetra-decanoyl-ACP hydro-lyase | 12-methyl-3-hydroxy-tetra-decanoyl-ACP => 12-methyl-trans-tetra-dec-2-enoyl-ACP + H2O | cytosol | 4.2.1.59 | - | -
12-methyl-trans-tetra-dec-2-enoyl-ACPNAD+ oxidoreductase (A-specific) | 12-methyl-trans-tetra-dec-2-enoyl-ACP + H+ + NADH => 12-methyl-tetra-decanoyl-ACP + NAD+ | cytosol | 1.3.1.9 | A175_RS15625 | -
12-methyl-tetra-decanoyl-ACPmalonyl-[acyl-carrier-protein] C-acyltransferase (decarboxylating) | 12-methyl-tetra-decanoyl-ACP + H+ + Malonyl-[acyl-carrier protein] => 14-methyl-3-oxo-hexa-decanoyl-ACP + acyl carrier protein + CO2 | cytosol | 2.3.1.41 | A175_RS16810 and A175_RS16830 | -
14-methyl-3-oxo-hexa-decanoyl-ACPNADP+ oxidoreductase | 14-methyl-3-oxo-hexa-decanoyl-ACP + H+ + NADPH <=> 14-methyl-3-hydroxy-hexa-decanoyl-ACP + NADP+ | cytosol | 1.1.1.100 | A175_RS16820 or A175_RS00695 | -
14-methyl-3-hydroxy-hexa-decanoyl-ACP hydro-lyase | 14-methyl-3-hydroxy-hexa-decanoyl-ACP => 14-methyl-trans-hexa-dec-2-enoyl-ACP + H2O | cytosol | 4.2.1.59 | - | -
14-methyl-trans-hexa-dec-2-enoyl-ACPNAD+ oxidoreductase (A-specific) | 14-methyl-trans-hexa-dec-2-enoyl-ACP + H+ + NADH => 14-methyl-hexa-decanoyl-ACP + NAD+ | cytosol | 1.3.1.9 | A175_RS15625 | -
11-methyl-dodecanoyl-ACPmalonyl-[acyl-carrier-protein] C-acyltransferase (decarboxylating) | 11-methyl-dodecanoyl-ACP + H+ + Malonyl-[acyl-carrier protein] => 13-methyl-3-oxo-tetra-decanoyl-ACP + acyl carrier protein + CO2 | cytosol | 2.3.1.41 | A175_RS16810 and A175_RS16830 | -
13-methyl-3-oxo-tetra-decanoyl-ACPNADP+ oxidoreductase | 13-methyl-3-oxo-tetra-decanoyl-ACP + H+ + NADPH <=> 13-methyl-3-hydroxy-tetra-decanoyl-ACP + NADP+ | cytosol | 1.1.1.100 | A175_RS16820 or A175_RS00695 | -
13-methyl-3-hydroxy-tetra-decanoyl-ACP hydro-lyase | 13-methyl-3-hydroxy-tetra-decanoyl-ACP => 13-methyl-trans-tetra-dec-2-enoyl-ACP + H2O | cytosol | 4.2.1.59 | - | -
13-methyl-trans-tetra-dec-2-enoyl-ACPNAD+ oxidoreductase (A-specific) | 13-methyl-trans-tetra-dec-2-enoyl-ACP + H+ + NADH => 13-methyl-tetra-decanoyl-ACP + NAD+ | cytosol | 1.3.1.9 | A175_RS15625 | -
13-methyl-tetra-decanoyl-ACPmalonyl-[acyl-carrier-protein] C-acyltransferase (decarboxylating) | 13-methyl-tetra-decanoyl-ACP + H+ + Malonyl-[acyl-carrier protein] => 15-methyl-3-oxo-hexa-decanoyl-ACP + acyl carrier protein + CO2 | cytosol | 2.3.1.41 | A175_RS16810 and A175_RS16830 | -
15-methyl-3-oxo-hexa-decanoyl-ACPNADP+ oxidoreductase | 15-methyl-3-oxo-hexa-decanoyl-ACP + H+ + NADPH <=> 15-methyl-3-hydroxy-hexa-decanoyl-ACP + NADP+ | cytosol | 1.1.1.100 | A175_RS16820 or A175_RS00695 | -
15-methyl-3-hydroxy-hexa-decanoyl-ACP hydro-lyase | 15-methyl-3-hydroxy-hexa-decanoyl-ACP => 15-methyl-trans-hexa-dec-2-enoyl-ACP + H2O | cytosol | 4.2.1.59 | - | -
15-methyl-trans-hexa-dec-2-enoyl-ACPNAD+ oxidoreductase (A-specific) | 15-methyl-trans-hexa-dec-2-enoyl-ACP + H+ + NADH => 15-methyl-hexa-decanoyl-ACP + NAD+ | cytosol | 1.3.1.9 | A175_RS15625 | -
12-methyl-tridecanoyl-ACPmalonyl-[acyl-carrier-protein] C-acyltransferase (decarboxylating) | 12-methyl-tridecanoyl-ACP + H+ + Malonyl-[acyl-carrier protein] => 14-methyl-3-oxo-pentadecanoyl-ACP + acyl carrier protein + CO2 | cytosol | 2.3.1.41 | A175_RS16810 and A175_RS16830 | -
14-methyl-3-oxo-pentadecanoyl-ACPNADP+ oxidoreductase | 14-methyl-3-oxo-pentadecanoyl-ACP + H+ + NADPH <=> 14-methyl-3-hydroxy-pentadecanoyl-ACP + NADP+ | cytosol | 1.1.1.100 | A175_RS16820 or A175_RS00695 | -
2-methylpropionyl-ACPmalonyl-[acyl-carrier-protein] C-acyltransferase (decarboxylating) | 2-methylpropionyl-ACP,isobutyryl-ACP + H+ + Malonyl-[acyl-carrier protein] => 4-methyl-3-oxo-pentanoyl-ACP + acyl carrier protein + CO2 | cytosol | 2.3.1.41 | A175_RS16830 and A175_RS16810 | -
4-methyl-3-oxo-pentanoyl-ACPNADP+ oxidoreductase | 4-methyl-3-oxo-pentanoyl-ACP + H+ + NADPH <=> 4-methyl-3-hydroxy-pentanoyl-ACP + NADP+ | cytosol | 1.1.1.100 | A175_RS16820 or A175_RS00695 | -
3-methylbutanoyl-ACPmalonyl-[acyl-carrier-protein] C-acyltransferase (decarboxylating) | 3-methylbutanoyl-ACP,isovaleryl-ACP + H+ + Malonyl-[acyl-carrier protein] => 5-methyl-3-oxo-hexanoyl-ACP + acyl carrier protein + CO2 | cytosol | 2.3.1.41 | A175_RS16830 and A175_RS16810 | -
5-methyl-3-oxo-hexanoyl-ACPNADP+ oxidoreductase | 5-methyl-3-oxo-hexanoyl-ACP + H+ + NADPH <=> 5-methyl-3-hydroxy-hexanoyl-ACP + NADP+ | cytosol | 1.1.1.100 | A175_RS00695 or A175_RS16820 | -
5-methyl-3-hydroxy-hexanoyl-ACP hydro-lyase | 5-methyl-3-hydroxy-hexanoyl-ACP => 5-methyl-trans-hex-2-enoyl-ACP + H2O | cytosol | 4.2.1.59 | - | -
5-methyl-trans-hex-2-enoyl-ACPNAD+ oxidoreductase (A-specific) | 5-methyl-trans-hex-2-enoyl-ACP + H+ + NADH => 5-methyl-hexanoyl-ACP + NAD+ | cytosol | 1.3.1.9 | A175_RS15625 | -
5-methyl-hexanoyl-ACPmalonyl-[acyl-carrier-protein] C-acyltransferase (decarboxylating) | 5-methyl-hexanoyl-ACP + H+ + Malonyl-[acyl-carrier protein] => 7-methyl-3-oxo-octanoyl-ACP + acyl carrier protein + CO2 | cytosol | 2.3.1.41 | A175_RS16830 and A175_RS16810 | -
7-methyl-3-oxo-octanoyl-ACPNADP+ oxidoreductase | 7-methyl-3-oxo-octanoyl-ACP + H+ + NADPH <=> 7-methyl-3-hydroxy-octanoyl-ACP + NADP+ | cytosol | 1.1.1.100 | A175_RS16820 or A175_RS00695 | -
7-methyl-3-hydroxy-octanoyl-ACP hydro-lyase | 7-methyl-3-hydroxy-octanoyl-ACP => 7-methyl-trans-oct-2-enoyl-ACP + H2O | cytosol | 4.2.1.59 | - | -
7-methyl-trans-oct-2-enoyl-ACPNAD+ oxidoreductase (A-specific) | 7-methyl-trans-oct-2-enoyl-ACP + H+ + NADH => 7-methyl-octanoyl-ACP + NAD+ | cytosol | 1.3.1.9 | A175_RS15625 | -
7-methyl-octanoyl-ACPmalonyl-[acyl-carrier-protein] C-acyltransferase (decarboxylating) | 7-methyl-octanoyl-ACP + H+ + Malonyl-[acyl-carrier protein] => 9-methyl-3-oxo-decanoyl-ACP + acyl carrier protein + CO2 | cytosol | 2.3.1.41 | A175_RS16810 and A175_RS16830 | -
9-methyl-3-oxo-decanoyl-ACPNADP+ oxidoreductase | 9-methyl-3-oxo-decanoyl-ACP + H+ + NADPH <=> 9-methyl-3-hydroxy-decanoyl-ACP + NADP+ | cytosol | 1.1.1.100 | A175_RS16820 or A175_RS00695 | -
9-methyl-3-hydroxy-decanoyl-ACP hydro-lyase | 9-methyl-3-hydroxy-decanoyl-ACP => 9-methyl-trans-dec-2-enoyl-ACP + H2O | cytosol | 4.2.1.59 | - | -
9-methyl-trans-dec-2-enoyl-ACPNAD+ oxidoreductase (A-specific) | 9-methyl-trans-dec-2-enoyl-ACP + H+ + NADH => 9-methyl-decanoyl-ACP + NAD+ | cytosol | 1.3.1.9 | A175_RS15625 | -
9-methyl-decanoyl-ACPmalonyl-[acyl-carrier-protein] C-acyltransferase (decarboxylating) | 9-methyl-decanoyl-ACP + H+ + Malonyl-[acyl-carrier protein] => 11-methyl-3-oxo-dodecanoyl-ACP + acyl carrier protein + CO2 | cytosol | 2.3.1.41 | A175_RS16810 and A175_RS16830 | -
11-methyl-3-oxo-dodecanoyl-ACPNADP+ oxidoreductase | 11-methyl-3-oxo-dodecanoyl-ACP + H+ + NADPH <=> 11-methyl-3-hydroxy-dodecanoyl-ACP + NADP+ | cytosol | 1.1.1.100 | A175_RS00695 or A175_RS16820 | -
11-methyl-3-hydroxy-dodecanoyl-ACP hydro-lyase | 11-methyl-3-hydroxy-dodecanoyl-ACP => 11-methyl-trans-dodec-2-enoyl-ACP + H2O | cytosol | 4.2.1.59 | - | -
11-methyl-trans-dodec-2-enoyl-ACPNAD+ oxidoreductase (A-specific) | 11-methyl-trans-dodec-2-enoyl-ACP + H+ + NADH => 11-methyl-dodecanoyl-ACP + NAD+ | cytosol | 1.3.1.9 | A175_RS15625 | -
4-methyl-3-oxo-hexanoyl-ACPmalonyl-[acyl-carrier-protein] C-acyltransferase (decarboxylating) | 2-methylbutanoyl-ACP,2-methylbutyryl-ACP + H+ + Malonyl-[acyl-carrier protein] => 4-methyl-3-oxo-hexanoyl-ACP + acyl carrier protein + CO2 | cytosol | 2.3.1.41 | A175_RS16810 and A175_RS16830 | -
4-methyl-3-oxo-hexanoyl-ACPNADP+ oxidoreductase | 4-methyl-3-oxo-hexanoyl-ACP + H+ + NADPH <=> 4-methyl-3-hydroxy-hexanoyl-ACP + NADP+ | cytosol | 1.1.1.100 | A175_RS16820 or A175_RS00695 | -
4-methyl-3-hydroxy-hexanoyl-ACP hydro-lyase | 4-methyl-3-hydroxy-hexanoyl-ACP => 4-methyl-trans-hex-2-enoyl-ACP + H2O | cytosol | 4.2.1.59 | - | -
4-methyl-trans-hex-2-enoyl-ACPNAD+ oxidoreductase (A-specific) | 4-methyl-trans-hex-2-enoyl-ACP + H+ + NADH => 4-methyl-hexanoyl-ACP + NAD+ | cytosol | 1.3.1.9 | A175_RS15625 | -
4-methyl-hexanoyl-ACPmalonyl-[acyl-carrier-protein] C-acyltransferase (decarboxylating) | 4-methyl-hexanoyl-ACP + H+ + Malonyl-[acyl-carrier protein] => 6-methyl-3-oxo-octanoyl-ACP + acyl carrier protein + CO2 | cytosol | 2.3.1.41 | A175_RS16810 and A175_RS16830 | -
6-methyl-3-oxo-octanoyl-ACPNADP+ oxidoreductase | 6-methyl-3-oxo-octanoyl-ACP + H+ + NADPH <=> 6-methyl-3-hydroxy-octanoyl-ACP + NADP+ | cytosol | 1.1.1.100 | A175_RS16820 or A175_RS00695 | -
6-methyl-3-hydroxy-octanoyl-ACP hydro-lyase | 6-methyl-3-hydroxy-octanoyl-ACP => 6-methyl-trans-oct-2-enoyl-ACP + H2O | cytosol | 4.2.1.59 | - | -
6-methyl-trans-oct-2-enoyl-ACPNAD+ oxidoreductase (A-specific) | 6-methyl-trans-oct-2-enoyl-ACP + H+ + NADH => 6-methyl-octanoyl-ACP + NAD+ | cytosol | 1.3.1.9 | A175_RS15625 | -
6-methyl-octanoyl-ACPmalonyl-[acyl-carrier-protein] C-acyltransferase (decarboxylating) | 6-methyl-octanoyl-ACP + H+ + Malonyl-[acyl-carrier protein] => 8-methyl-3-oxo-decanoyl-ACP + acyl carrier protein + CO2 | cytosol | 2.3.1.41 | A175_RS16830 and A175_RS16810 | -
8-methyl-3-oxo-decanoyl-ACPNADP+ oxidoreductase | 8-methyl-3-oxo-decanoyl-ACP + H+ + NADPH <=> 8-methyl-3-hydroxy-decanoyl-ACP + NADP+ | cytosol | 1.1.1.100 | A175_RS16820 or A175_RS00695 | -
8-methyl-3-hydroxy-decanoyl-ACP hydro-lyase | 8-methyl-3-hydroxy-decanoyl-ACP => 8-methyl-trans-dec-2-enoyl-ACP + H2O | cytosol | 4.2.1.59 | - | -
8-methyl-trans-dec-2-enoyl-ACPNAD+ oxidoreductase (A-specific) | 8-methyl-trans-dec-2-enoyl-ACP + H+ + NADH => 8-methyl-decanoyl-ACP + NAD+ | cytosol | 1.3.1.9 | A175_RS15625 | -
8-methyl-decanoyl-ACPmalonyl-[acyl-carrier-protein] C-acyltransferase (decarboxylating) | 8-methyl-decanoyl-ACP + H+ + Malonyl-[acyl-carrier protein] => 10-methyl-3-oxo-dodecanoyl-ACP + acyl carrier protein + CO2 | cytosol | 2.3.1.41 | A175_RS16830 and A175_RS16810 | -
10-methyl-3-oxo-dodecanoyl-ACPNADP+ oxidoreductase | 10-methyl-3-oxo-dodecanoyl-ACP + H+ + NADPH <=> 10-methyl-3-hydroxy-dodecanoyl-ACP + NADP+ | cytosol | 1.1.1.100 | A175_RS00695 or A175_RS16820 | -
10-methyl-3-hydroxy-dodecanoyl-ACP hydro-lyase | 10-methyl-3-hydroxy-dodecanoyl-ACP => 10-methyl-trans-dodec-2-enoyl-ACP + H2O | cytosol | 4.2.1.59 | - | -
10-methyl-trans-dodec-2-enoyl-ACPNAD+ oxidoreductase (A-specific) | 10-methyl-trans-dodec-2-enoyl-ACP + H+ + NADH => 10-methyl-dodecanoyl-ACP + NAD+ | cytosol | 1.3.1.9 | A175_RS15625 | -
4-methyl-pentanoyl-ACPmalonyl-[acyl-carrier-protein] C-acyltransferase (decarboxylating) | 4-methyl-pentanoyl-ACP + H+ + Malonyl-[acyl-carrier protein] => 6-methyl-3-oxo-heptanoyl-ACP + acyl carrier protein + CO2 | cytosol | 2.3.1.41 | A175_RS16830 and A175_RS16810 | -
6-methyl-3-oxo-heptanoyl-ACPNADP+ oxidoreductase | 6-methyl-3-oxo-heptanoyl-ACP + H+ + NADPH <=> 6-methyl-3-hydroxy-heptanoyl-ACP + NADP+ | cytosol | 1.1.1.100 | A175_RS00695 or A175_RS16820 | -
3-oxoacyl-[acyl-carrier-protein] synthase (n-C6:0) | Butyryl-ACP (n-C4:0ACP) + H+ + Malonyl-[acyl-carrier protein] => 3-Oxohexanoyl-[acyl-carrier protein] + acyl carrier protein + CO2 | cytosol | 2.3.1.41 | (A175_RS16810 and A175_RS16830) or A175_RS10645 | -
3-oxoacyl-[acyl-carrier-protein] reductase (n-C6:0) | 3-Oxohexanoyl-[acyl-carrier protein] + H+ + NADPH <=> (R)-3-Hydroxyhexanoyl-[acyl-carrier protein] + NADP+ | cytosol | 1.1.1.100 | A175_RS00695 or A175_RS16820 | -
3-hydroxyacyl-[acyl-carrier-protein] dehydratase (n-C6:0) | (R)-3-Hydroxyhexanoyl-[acyl-carrier protein] => H2O + trans-Hex-2-enoyl-[acyl-carrier protein] | cytosol | 4.2.1.59 | - | -
enoyl-[acyl-carrier-protein] reductase (NADH) (n-C6:0) | H+ + NADH + trans-Hex-2-enoyl-[acyl-carrier protein] => Hexanoyl-ACP (n-C6:0ACP) + NAD+ | cytosol | 1.3.1.9 | A175_RS15625 | -
3-oxoacyl-[acyl-carrier-protein] synthase (n-C8:0) | H+ + Hexanoyl-ACP (n-C6:0ACP) + Malonyl-[acyl-carrier protein] => 3-Oxooctanoyl-[acyl-carrier protein] + acyl carrier protein + CO2 | cytosol | 2.3.1.41 | (A175_RS16810 and A175_RS16830) or A175_RS10645 | -
3-oxoacyl-[acyl-carrier-protein] reductase (n-C8:0) | 3-Oxooctanoyl-[acyl-carrier protein] + H+ + NADPH <=> (R)-3-Hydroxyoctanoyl-[acyl-carrier protein] + NADP+ | cytosol | 1.1.1.100 | A175_RS16820 or A175_RS00695 | -
3-hydroxyacyl-[acyl-carrier-protein] dehydratase (n-C8:0) | (R)-3-Hydroxyoctanoyl-[acyl-carrier protein] => H2O + trans-Oct-2-enoyl-[acyl-carrier protein] | cytosol | 4.2.1.59 | - | -
enoyl-[acyl-carrier-protein] reductase (NADH) (n-C8:0) | H+ + NADH + trans-Oct-2-enoyl-[acyl-carrier protein] => NAD+ + Octanoyl-ACP (n-C8:0ACP) | cytosol | 1.3.1.9 | A175_RS15625 | -
6-methyl-heptanoyl-ACPmalonyl-[acyl-carrier-protein] C-acyltransferase (decarboxylating) | 6-methyl-heptanoyl-ACP + H+ + Malonyl-[acyl-carrier protein] => 8-methyl-3-oxo-nonanoyl-ACP + acyl carrier protein + CO2 | cytosol | 2.3.1.41 | A175_RS16830 and A175_RS16810 | -
8-methyl-3-oxo-nonanoyl-ACPNADP+ oxidoreductase | 8-methyl-3-oxo-nonanoyl-ACP + H+ + NADPH <=> 8-methyl-3-hydroxy-nonanoyl-ACP + NADP+ | cytosol | 1.1.1.100 | A175_RS16820 or A175_RS00695 | -
8-methyl-nonanoyl-ACPmalonyl-[acyl-carrier-protein] C-acyltransferase (decarboxylating) | 8-methyl-nonanoyl-ACP + H+ + Malonyl-[acyl-carrier protein] => 10-methyl-3-oxo-undecanoyl-ACP + acyl carrier protein + CO2 | cytosol | 2.3.1.41 | A175_RS16830 and A175_RS16810 | -
10-methyl-3-oxo-undecanoyl-ACPNADP+ oxidoreductase | 10-methyl-3-oxo-undecanoyl-ACP + H+ + NADPH <=> 10-methyl-3-hydroxy-undecanoyl-ACP + NADP+ | cytosol | 1.1.1.100 | A175_RS16820 or A175_RS00695 | -
beta-ketoacyl-ACP synthase | Acetyl-ACP + H+ + Malonyl-[acyl-carrier protein] => acyl carrier protein + Acetoacetyl-ACP + CO2 | cytosol | 2.3.1.41 | (A175_RS16830 and A175_RS16810) or A175_RS10645 | -
3-oxoacyl-[acyl-carrier-protein] reductase (n-C4:0) | Acetoacetyl-ACP + H+ + NADPH <=> (3R)-3-Hydroxyacyl-[acyl-carrier protein] + NADP+ | cytosol | 1.1.1.100 | A175_RS16820 or A175_RS00695 | -
3-hydroxyacyl-[acyl-carrier-protein] dehydratase (n-C4:0) | (3R)-3-Hydroxyacyl-[acyl-carrier protein] => But-2-enoyl-[acyl-carrier protein] + H2O | cytosol | 4.2.1.59 | - | -
enoyl-[acyl-carrier-protein] reductase (NADH) (n-C4:0) | But-2-enoyl-[acyl-carrier protein] + H+ + NADH => Butyryl-ACP (n-C4:0ACP) + NAD+ | cytosol | 1.3.1.9 | A175_RS15625 | -
12-methyl-trans-tridec-2-enoyl-ACPNAD+ oxidoreductase (A-specific) | 12-methyl-trans-tridec-2-enoyl-ACP + H+ + NADH => 12-methyl-tridecanoyl-ACP + NAD+ | cytosol | 1.3.1.9 | A175_RS15625 | -
14-methyl-trans-pentadec-2-enoyl-ACPNAD+ oxidoreductase (A-specific) | 14-methyl-trans-pentadec-2-enoyl-ACP + H+ + NADH => 14-methyl-pentadecanoyl-ACP + NAD+ | cytosol | 1.3.1.9 | A175_RS15625 | -
4-methyl-trans-pent-2-enoyl-ACPNAD+ oxidoreductase (A-specific) | 4-methyl-trans-pent-2-enoyl-ACP + H+ + NADH => 4-methyl-pentanoyl-ACP + NAD+ | cytosol | 1.3.1.9 | A175_RS15625 | -
6-methyl-trans-hept-2-enoyl-ACPNAD+ oxidoreductase (A-specific) | 6-methyl-trans-hept-2-enoyl-ACP + H+ + NADH => 6-methyl-heptanoyl-ACP + NAD+ | cytosol | 1.3.1.9 | A175_RS15625 | -
8-methyl-trans-non-2-enoyl-ACPNAD+ oxidoreductase (A-specific) | 8-methyl-trans-non-2-enoyl-ACP + H+ + NADH => 8-methyl-nonanoyl-ACP + NAD+ | cytosol | 1.3.1.9 | A175_RS15625 | -
3-hydroxyacyl-CoA dehydratase (3-hydroxyisobutyryl-CoA) | 2-Methylprop-2-enoyl-CoA + H2O => (S)-3-Hydroxyisobutyryl-CoA | cytosol | 4.2.1.17 | A175_RS02585 or A175_RS10560 or WP_001519183.1 | -
3-hydroxyacyl-CoA ((R)-3-hydroxybutanoyl-CoA) | (R)-3-hydroxybutanoyl-CoA(4-) <=> crotonoyl-CoA(4-) + H2O | cytosol | 4.2.1.55 | A175_RS00705 | -
3-hydroxyacyl-CoA dehydratase (3-hydroxybutanoyl-CoA) | (S)-3-hydroxybutanoyl-CoA(4-) <=> crotonoyl-CoA(4-) + H2O | cytosol | 4.2.1.17 | A175_RS02585 or A175_RS10560 or WP_001519183.1 | -
2-Methylprop-2-enoyl-CoA (2-Methylbut-2-enoyl-CoA) | 2-methylcrotonoyl-CoA(4-) + H2O <=> (2S,3S)-3-hydroxy-2-methylbutanoyl-CoA(4-) | cytosol | 4.2.1.17 | A175_RS10560 or A175_RS02585 or WP_001519183.1 | -
3-hydroxyacyl-CoA dehydrogenase (2-Methylacetoacetyl-CoA) | (2S,3S)-3-hydroxy-2-methylbutanoyl-CoA(4-) + NAD+ <=> 2-methylacetoacetyl-CoA(4-) + H+ + NADH | cytosol | 1.1.1.35 | (unknown gene and (A175_RS10560 or A175_RS02585)) or (A175_RS02585 or A175_RS10560) | -
Fatty-Acid- Coenzyme A Ligase (Tetradecanoate) | ATP + CoA + tetradecanoate (n-C14:0) => AMP + Diphosphate + Tetradecanoyl-CoA (n-C14:0CoA) | cytosol | 6.2.1.3 | A175_RS13580 or WP_001295492.1 | -
C160 Fatty Acid Activation | ATP + CoA + Hexadecanoate (n-C16:0) => AMP + Palmitoyl-CoA (n-C16:0CoA) + Diphosphate | cytosol | 6.2.1.3 | WP_001295492.1 or A175_RS13580 | -
Fatty-Acid- Coenzyme A Ligase (Hexadecenoate) | ATP + CoA + Hexadecenoate (n-C16:1) <=> AMP + Hexadecenoyl-CoA (n-C16:1CoA) + Diphosphate | cytosol | - | WP_001295492.1 or A175_RS13580 | -
C180 Fatty Acid Activation | ATP + CoA + octadecanoate (n-C18:0) => AMP + Diphosphate + Stearoyl-CoA (n-C18:0CoA) | cytosol | 6.2.1.3 | A175_RS13580 or WP_001295492.1 | -
C181 Fatty Acid Activation | ATP + CoA + octadecenoate (n-C18:1) => AMP + Octadecenoyl-CoA (n-C18:1CoA) + Diphosphate | cytosol | 6.2.1.3 | A175_RS13580 or WP_001295492.1 | -
fatty-acid--CoA ligase (ANTEISO15) | ATP + CoA + Fatty acid (Anteiso-C15:0) <=> fa4coa,Anteiso-C15:0 CoA Anteisopentadecanoyl-CoA + AMP + Diphosphate | cytosol | 6.2.1.3 | WP_001295492.1 or A175_RS13580 | -
fatty-acid--CoA ligase (ANTEISO17) | ATP + CoA + Fatty acid (Anteiso-C17:0) <=> fa12coa,Anteiso-C17:0 CoA Anteisoheptadecanoyl-CoA + AMP + Diphosphate | cytosol | 6.2.1.3 | A175_RS13580 or WP_001295492.1 | -
fatty-acid--CoA ligase (ISO14) | ATP + CoA + Fatty acid (Iso-C14:0) <=> AMP + fa1coa,Iso-C14:0 CoA Isotetradecanoyl-CoA + Diphosphate | cytosol | 6.2.1.3 | WP_001295492.1 or A175_RS13580 | -
fatty-acid--CoA ligase (ISO15) | ATP + CoA + Fatty acid (Iso-C15:0) <=> AMP + fa3coa,Iso-C15:0 CoA Isopentadecanoyl-CoA + Diphosphate | cytosol | 6.2.1.3 | A175_RS13580 or WP_001295492.1 | -
fatty-acid--CoA ligase (ISO16) | ATP + CoA + Fatty acid (iso-C16:0) <=> AMP + fa6coa,Iso-C16:0 CoA Isohexadecanoyl-CoA + Diphosphate | cytosol | 6.2.1.3 | A175_RS13580 or WP_001295492.1 | -
fatty-acid--CoA ligase (ISO17) | ATP + CoA + Fatty acid (Iso-C17:0) <=> AMP + fa11coa, Iso-C17:0 CoA Isoheptadecanoyl-CoA + Diphosphate | cytosol | 6.2.1.3 | A175_RS13580 or WP_001295492.1 | -
3-hydroxyacyl-CoA dehydrogenase (acetoacetyl-CoA) | Acetoacetyl-CoA + H+ + NADH <=> (S)-3-hydroxybutanoyl-CoA(4-) + NAD+ | cytosol | 1.1.1.35 | ((A175_RS02585 or A175_RS10560) and unknown gene) or (A175_RS02585 or A175_RS10560) | -
3-hydroxyacyl-CoA dehydrogenase (3-oxohexanoyl-CoA) | 3-Oxohexanoyl-CoA + H+ + NADH <=> (S)-3-Hydroxyhexanoyl-CoA + NAD+ | cytosol | 1.1.1.35 | (unknown gene and (A175_RS02585 or A175_RS10560)) or (A175_RS02585 or A175_RS10560) | -
3-hydroxyacyl-CoA dehydrogenase (3-oxooctanoyl-CoA) | 3-Oxooctanoyl-CoA + H+ + NADH <=> (S)-3-Hydroxyoctanoyl-CoA + NAD+ | cytosol | 1.1.1.35 | ((A175_RS10560 or A175_RS02585) and unknown gene) or (A175_RS10560 or A175_RS02585) | -
3-hydroxyacyl-CoA dehydratase (3-hydroxyoctanoyl-CoA) | (S)-3-Hydroxyoctanoyl-CoA <=> H2O + trans-Oct-2-enoyl-CoA | cytosol | 4.2.1.17 | WP_001519183.1 or A175_RS10560 or A175_RS02585 | -
3-hydroxyacyl-CoA dehydrogenase (3-oxodecanoyl-CoA) | 3-Oxodecanoyl-CoA + H+ + NADH <=> (S)-3-Hydroxydecanoyl-CoA + NAD+ | cytosol | 1.1.1.35 | ((A175_RS10560 or A175_RS02585) and unknown gene) or (A175_RS02585 or A175_RS10560) | -
3-hydroxyacyl-CoA dehydratase (3-hydroxydecanoyl-CoA) | (S)-3-Hydroxydecanoyl-CoA <=> trans-Dec-2-enoyl-CoA + H2O | cytosol | 4.2.1.17 | A175_RS10560 or A175_RS02585 or WP_001519183.1 | -
3-hydroxyacyl-CoA dehydrogenase (3-oxododecanoyl-CoA) | 3-Oxododecanoyl-CoA + H+ + NADH <=> (S)-3-Hydroxydodecanoyl-CoA + NAD+ | cytosol | 1.1.1.35 | ((A175_RS02585 or A175_RS10560) and unknown gene) or (A175_RS02585 or A175_RS10560) | -
3-hydroxyacyl-CoA dehydratase (3-hydroxydodecanoyl-CoA) | (S)-3-Hydroxydodecanoyl-CoA <=> trans-Dodec-2-enoyl-CoA + H2O | cytosol | 4.2.1.17 | WP_001519183.1 or A175_RS10560 or A175_RS02585 | -
3-hydroxyacyl-CoA dehydrogenase (3-oxotetradecanoyl-CoA) | 3-Oxotetradecanoyl-CoA + H+ + NADH <=> (S)-3-Hydroxytetradecanoyl-CoA + NAD+ | cytosol | 1.1.1.35 | ((A175_RS10560 or A175_RS02585) and unknown gene) or (A175_RS02585 or A175_RS10560) | -
3-hydroxyacyl-CoA dehydratase (3-hydroxytetradecanoyl-CoA) | (S)-3-Hydroxytetradecanoyl-CoA <=> H2O + trans-Tetradec-2-enoyl-CoA | cytosol | 4.2.1.17 | A175_RS02585 or A175_RS10560 or WP_001519183.1 | -
3-hydroxyacyl-CoA dehydrogenase (3-oxohexadecanoyl-CoA) | 3-oxopalmitoyl-CoA(4-) + H+ + NADH <=> (S)-3-Hydroxyhexadecanoyl-CoA + NAD+ | cytosol | 1.1.1.35 | ((A175_RS02585 or A175_RS10560) and unknown gene) or (A175_RS02585 or A175_RS10560) | -
3-hydroxyacyl-CoA dehydratase (3-hydroxyhexadecanoyl-CoA) | (S)-3-Hydroxyhexadecanoyl-CoA <=> H2O + trans-Hexadec-2-enoyl-CoA | cytosol | 4.2.1.17 | A175_RS02585 or A175_RS10560 or WP_001519183.1 | -
3-hydroxyadipyl-CoA dehydrogenase (NADH) | (3S)-3-Hydroxyadipyl-CoA + NAD+ => H+ + NADH + 3-Oxoadipyl-CoA | cytosol | 1.1.1.35 | (unknown gene and (A175_RS10560 or A175_RS02585)) or (A175_RS02585 or A175_RS10560) | -
Palmitoyl Coenzyme A Hydrolase | docosanoylcoa + H2O <=> CoA + Behenic acid + H+ | cytosol | - | A175_RS20590 or A175_RS11475 | -
Palmitoyl Coenzyme A Hydrolase | H2O + tetracosanoyl-CoA (n-C24:0CoA) <=> CoA + H+ + lignocerate | cytosol | 3.1.2.2 | A175_RS20590 or A175_RS11475 | -
RE3237 | H2O + nervonyl coenzyme A <=> CoA + H+ + nervonate | cytosol | - | A175_RS20590 or A175_RS11475 | -
RE3238 | 11-cis-eicosenoyl-CoA + H2O <=> Eicosenoic acid + CoA + H+ | cytosol | - | A175_RS11475 or A175_RS20590 | -
RE3239 | cis-13-docosenoyl-CoA + H2O <=> CoA + docosenoic acid (C22:1) + H+ | cytosol | - | A175_RS20590 or A175_RS11475 | -

Genes: A175_RS16820, A175_RS00695, A175_RS16810, A175_RS16830, A175_RS10645, A175_RS15625, A175_RS02585, A175_RS10560, WP_001519183.1, A175_RS00705, A175_RS13580, WP_001295492.1, A175_RS20590, A175_RS11475